One subsystem of Path2Models BMID000000141190, a genome-scale metabolic model of Methanococcus maripaludis (strain C7 / ATCC BAA-1331): 5 reactions and 4 genes.
The model assigns no subsystems; reactions are grouped by the KEGG pathway of their KEGG reaction, so a group may be only a fragment of its pathway. Arrows are two-way because the pipeline did not curate directions.

- H(+) + 5'-S-methyl-5'-thioadenosine + spermine(4+) <-> spermidine(3+) + S-adenosylmethioninaminium in the intracellular. S-adenosylmethioninamine:spermidine 3-aminopropyltransferase (EC 2.5.1.16, 2.5.1.22), encoded by MmarC7_0831. KEGG R02869.
- H(+) + spermidine(3+) + 5'-S-methyl-5'-thioadenosine <-> putrescine + S-adenosylmethioninaminium in the intracellular. S-adenosylmethioninamine:putrescine 3-aminopropyltransferase (EC 2.5.1.16), encoded by MmarC7_0831 or MetaCyc_GHHL_844_MONOMER. KEGG R01920.
- H(+) + 5'-S-methyl-5'-thioadenosine + aminopropylcadaverine <-> S-adenosylmethioninaminium + cadaverine in the intracellular. S-adenosylmethioninamine:cadaverine 3-aminopropyltransferase (EC 2.5.1.16), encoded by MmarC7_0831. KEGG R08359.
- H(+) + L-gamma-glutamyl-L-cysteinate(1-) + ADP + phosphate <-> ATP + L-cysteine zwitterion + L-glutamate in the intracellular. L-glutamate:L-cysteine gamma-ligase (ADP-forming) (EC 6.3.2.2), encoded by MetaCyc_GHHL_1479_MONOMER. KEGG R00894.
- 2 H2O + ATP + 5-oxo-L-prolinate <-> H(+) + ADP + L-glutamate + phosphate in the intracellular. 5-oxo-L-proline amidohydrolase (ATP-hydrolysing) (EC 3.5.2.9), encoded by MetaCyc_GHHL_1102_MONOMER. KEGG R00251.

Genes: MmarC7_0831, MetaCyc_GHHL_844_MONOMER, MetaCyc_GHHL_1479_MONOMER, MetaCyc_GHHL_1102_MONOMER

Subsystem: Glutathione metabolism